Ascorbate and aldarate metabolism in Escherichia coli (strain K12 / W3110 / ATCC 27325 / DSM 5911)
Subsystem of Path2Models BMID000000140427, a genome-scale metabolic model of Escherichia coli (strain K12 / W3110 / ATCC 27325 / DSM 5911). It holds 14 reactions and 18 genes.
The model assigns no subsystems; reactions are grouped by the KEGG pathway of their KEGG reaction, so a group may be only a fragment of its pathway. Arrows are two-way because the pipeline did not curate directions.

1. L-ribulose-5-phosphate 4-epimerase, EC 5.1.3.4
   D-xylulose 5-phosphate(2-) ⇌ L-ribulose 5-phosphate(2-)  (intracellular)
   Genes: Y75_p0061 or Y75_p3592 or Y75_p4084

2. L-ribulose-5-phosphate 3-epimerase, EC 5.-.-.-, 5.1.3.1, 5.1.3.22
   L-xylulose 5-phosphate(2-) ⇌ L-ribulose 5-phosphate(2-)  (intracellular)
   Genes: Y75_p3593 or Y75_p4083

3. 3-Dehydro-L-gulonate:NADP+ 2-oxidoreductase, EC 1.1.1.130
   H(+) + NADPH + 2,3-diketogulonate ⇌ NADP(+) + 3-dehydro-L-gulonate  (intracellular)
   Genes: Y75_p3600

4. ATP:3-dehydro-L-gulonate 6-phosphotransferase, EC 2.7.1.53
   H(+) + 3-dehydro-L-gulonate 6-phosphate + ADP ⇌ ATP + 3-dehydro-L-gulonate  (intracellular)
   Genes: Y75_p3595

5. 3-Dehydro-L-gulonate:NAD+ 2-oxidoreductase, EC 1.1.1.130
   H(+) + NADH(2-) + 2,3-diketogulonate ⇌ 3-dehydro-L-gulonate + NAD(+)  (intracellular)
   Genes: Y75_p3600

6. UDP-glucose:NAD+ 6-oxidoreductase, EC 1.1.1.22
   H2O + UDP-D-glucose(2-) + 2 NAD(+) ⇌ 3 H(+) + 2 NADH(2-) + UDP-alpha-D-glucuronate(3-)  (intracellular)
   Genes: Y75_p1991

7. R07671, EC 2.7.1.69
   ascorbate + Protein N(pi)-phospho-L-histidine ⇌ Protein histidine + L-ascorbate-6-phosphate  (intracellular)
   Genes: Y75_p0126 or Y75_p4079 or Y75_p4080 or Y75_p4081

8. R07677, EC 3.1.1.-
   H2O + L-ascorbate-6-phosphate ⇌ H(+) + 3-dehydro-L-gulonate 6-phosphate  (intracellular)
   Genes: Y75_p4078

9. 3-dehydro-L-gulonate-6-phosphate carboxy-lyase, EC 4.1.1.85
   H(+) + 3-dehydro-L-gulonate 6-phosphate ⇌ L-xylulose 5-phosphate(2-) + CO(2)  (intracellular)
   Genes: Y75_p3594 or Y75_p4082

10. R03277, EC 4.1.2.20
   pyruvate + 2-hydroxy-3-oxopropanoate ⇌ 2-dehydro-3-deoxy-D-glucarate(2-)  (intracellular)
   Genes: Y75_p3048

11. D-glucarate hydro-lyase, EC 4.2.1.40
   H2O + 2-dehydro-3-deoxy-D-glucarate(2-) ⇌ D-glucarate  (intracellular)
   Genes: Y75_p2724

12. D-Glucarate hydro-lyase, EC 4.2.1.40
   H2O + 5-dehydro-4-deoxy-D-glucarate(2-) ⇌ D-glucarate  (intracellular)
   Genes: Y75_p2724

13. 5-Dehydro-4-deoxy-D-glucarate tartronate-semialdehyde-lyase, EC 4.1.2.20
   pyruvate + 2-hydroxy-3-oxopropanoate ⇌ 5-dehydro-4-deoxy-D-glucarate(2-)  (intracellular)
   Genes: Y75_p3048

14. galactarate hydro-lyase (5-dehydro-4-deoxy-D-glucarate-forming), EC 4.2.1.42
   H2O + 5-dehydro-4-deoxy-D-glucarate(2-) ⇌ D-galactarate  (intracellular)
   Genes: Y75_p3050